Aminosugar metabolism in Streptococcus mitis 13 39
Subsystem of AGORA2 Streptococcus mitis 13 39, a genome-scale metabolic model of Streptococcus mitis 13 39, version 2.01. It holds 18 reactions and 23 genes.

1. Hexosaminidase, EC 3.2.1.52
   N,N-diacetylchitobiose + H2O <-> 2 N-acetyl-D-glucosamine  (cytosol)
   Genes: D065_RS20325
   MetaNetX MNXR5635

2. N-Acetylglucosamine Kinase, EC 2.7.1.59
   N-acetyl-D-glucosamine + ATP -> N-acetyl-D-glucosamine 6-phosphate(2-) + ADP + H+  (cytosol)
   Rhea 17420; KEGG R01201; MetaNetX MNXR95249

3. Phosphoacetylglucosamine Mutase, EC 5.4.2.3
   N-acetyl-D-glucosamine 6-phosphate(2-) <-> N-Acetyl-D-glucosamine 1-phosphate  (cytosol)
   Genes: D065_RS12840 or WP_004259464.1
   MetaNetX MNXR95250

4. UDP-N-Acetylglucosamine Diphosphorylase, EC 2.7.7.23
   N-Acetyl-D-glucosamine 1-phosphate + H+ + UTP -> Diphosphate + UDP-N-acetyl-alpha-D-glucosamine(2-)  (cytosol)
   Genes: 1239793.3.892_5_4.peg
   MetaNetX MNXR105033

5. UDP-N-acetylglucosamine 2-epimerase, EC 5.1.3.14
   UDP-N-acetyl-alpha-D-glucosamine(2-) <-> UDP-N-acetyl-D-mannosamine  (cytosol)
   MetaNetX MNXR55976

6. beta-1,4-N-acetylmannosaminyltransferase, EC 2.4.1.187
   UDP-N-acetyl-D-mannosamine + Undecaprenyl diphospho N-acetyl-glucosamine <-> N-Acetyl-beta-D-mannosaminyl-1,4-N-acetyl-D- glucosaminyldiphosphoundecaprenol + H+ + UDP  (cytosol)
   Genes: D065_RS20390
   MetaNetX MNXR71097

7. UDP-N-Acetylglucosamine 4-Epimerase, EC 5.1.3.7
   UDP-N-acetyl-alpha-D-glucosamine(2-) <-> UDP-N-acetyl-D-galactosamine(2-)  (cytosol)
   MetaNetX MNXR55978

8. UDP-N-acetylglucosamine 1-carboxyvinyltransferase (EC 2.5.1.7)
   Phosphoenolpyruvate + UDP-N-acetyl-alpha-D-glucosamine(2-) <-> phosphate + UDP-N-acetyl-3-O-(1-carboxyvinyl)-D-glucosamine  (cytosol)
   Genes: D065_RS13040 or WP_004259603.1
   MetaNetX MNXR55980

9. N-Acetylglucosamine-6-Phosphate Deacetylase, EC 3.5.1.25
   N-acetyl-D-glucosamine 6-phosphate(2-) + H2O -> Acetate + D-Glucosamine 6-phosphate  (cytosol)
   Genes: D065_RS22465 or WP_004264210.1
   Rhea 22939; KEGG R02059; MetaNetX MNXR95528

10. Glucosamine-6-Phosphate Deaminase, EC 3.5.99.6
   D-Glucosamine 6-phosphate + H2O -> D-Fructose 6-phosphate + Ammonium  (cytosol)
   Genes: D065_RS20195
   Rhea 12175; KEGG R00765; MetaNetX MNXR99905

11. Glutamine-Fructose-6-Phosphate Transaminase, EC 2.6.1.16
   D-Fructose 6-phosphate + L-glutamine -> D-Glucosamine 6-phosphate + L-glutamate  (cytosol)
   Genes: 1239793.3.1941.peg
   MetaNetX MNXR100107

12. N-acetylmannosamine 6-phosphate epimerase, EC 5.1.3.9
   N-acetyl-D-mannosamine 6-phosphate(2-) <-> N-acetyl-D-glucosamine 6-phosphate(2-)  (cytosol)
   Genes: D065_RS17645 or WP_004261813.1
   MetaNetX MNXR81674

13. UDPgalactopyranose mutase, EC 5.4.99.9
   UDP-D-galactose(2-) -> UDP-D-galacto-1,4-furanose  (cytosol)
   Genes: D065_RS20420 or WP_004262578.1
   MetaNetX MNXR55999

14. N-Acetylneuraminate 9-Phosphate Pyruvate-Lyase (Pyruvate-Phosphorylating), EC 2.5.1.57
   N-acetyl-D-mannosamine 6-phosphate(2-) + H2O + Phosphoenolpyruvate -> N-Acetylneuraminate 9-phosphate + phosphate  (cytosol)
   Genes: WP_004259911.1
   MetaNetX MNXR95288

15. N-acetylneuraminate synthase, EC 2.5.1.56, 4.1.3.19
   N-acetyl-D-mannosamine + H2O + Phosphoenolpyruvate -> N-acetylneuraminate + phosphate  (cytosol)
   Genes: WP_004259911.1
   MetaNetX MNXR26433

16. N-Acetylneuraminate lyase, EC 4.1.3.3
   N-acetylneuraminate -> N-acetyl-D-mannosamine + Pyruvate  (cytosol)
   Genes: (D065_RS17675 or WP_004261830.1) or (D065_RS17675 or WP_004261830.1)
   Rhea 23299; KEGG R01811; MetaNetX MNXR95296

17. N-Acetyl-D-Mannosamine Kinase, EC 2.7.1.60
   N-acetyl-D-mannosamine + ATP -> N-acetyl-D-mannosamine 6-phosphate(2-) + ADP + H+  (cytosol)
   Genes: D065_RS21170 or D065_RS17680 or WP_004261832.1
   Rhea 25256; KEGG R02705; MetaNetX MNXR95805

18. CMP Sialic Acid Synthase, EC 2.7.7.43
   N-acetylneuraminate + CTP -> CMP-N-acetyl-beta-neuraminate(2-) + Diphosphate  (cytosol)
   Genes: D065_RS20655 or D065_RS13915
   MetaNetX MNXR68555